MAG9 (Sahak212/metabolic_models): 4-coumarate degradation (aerobic)
Organism: an organism or community that the file does not name
3 reactions and 2 genes.

1. Ferulate:CoA ligase (AMP-forming), EC 6.2.1.34
   ATP + CoA + Ferulate -> PPi + H+ + AMP + Feruloyl-CoA  (cytosol)
   Genes: contig_201_pilon_pilon_773530_772019

2. vanillin:NAD oxidoreductase, EC 1.2.1.67
   H2O + NAD + Vanillin -> 2 H+ + NADH + Vanillate  (cytosol)
   Genes: contig_201_pilon_pilon_922847_921435

3. Vanillin: NAD oxidoreductase (34dhbald), EC 1.2.1.67
   H2O + NAD + Protocatechualdehyde <-> H+ + NADH + Protocatechuate  (cytosol)
   Genes: contig_201_pilon_pilon_922847_921435

Genes: contig_201_pilon_pilon_773530_772019, contig_201_pilon_pilon_922847_921435